Path2Models BMID000000141630: Phenylalanine, tyrosine and tryptophan biosynthesis
Organism: Salmonella enterica subsp. enterica serovar Typhi str. P-stx-12
34 reactions and 44 genes.
The model assigns no subsystems; reactions are grouped by the KEGG pathway of their KEGG reaction, so a group may be only a fragment of its pathway. Arrows are two-way because the pipeline did not curate directions.

- 2-oxoglutarate + L-tyrosine zwitterion ⇌ 3-(4-hydroxyphenyl)pyruvate + L-glutamate in the intracellular. L-tyrosine:2-oxoglutarate aminotransferase (EC 2.6.1.1, 2.6.1.5, 2.6.1.57, 2.6.1.9), encoded by STBHUCCB_8520 or STBHUCCB_43940. KEGG R00734.
- prephenate + NAD(+) ⇌ NADH(2-) + CO(2) + 3-(4-hydroxyphenyl)pyruvate in the intracellular. Prephenate:NAD+ oxidoreductase(decarboxylating) (EC 1.3.1.12, 1.3.1.43, 1.3.1.52), encoded by STBHUCCB_27700 or MetaCyc_GH9O_3372_MONOMER. KEGG R01728.
- CO(2) + 3-(4-hydroxyphenyl)pyruvate + NADPH ⇌ NADP(+) + prephenate in the intracellular. Prephenate:NADP+ oxidoreductase(decarboxylating) (EC 1.3.1.13, 1.3.1.43), encoded by STBHUCCB_27700 or MetaCyc_GH9O_3372_MONOMER. KEGG R01730.
- H(+) + NADPH + 3-Dehydroshikimate ⇌ NADP(+) + shikimate in the intracellular. Shikimate:NADP+ 3-oxidoreductase (EC 1.1.1.25, 1.1.1.282), encoded by STBHUCCB_38560 or STBHUCCB_43400 or MetaCyc_GH9O_1971_MONOMER or MetaCyc_GH9O_4233_MONOMER or MetaCyc_GH9O_4790_MONOMER. KEGG R02413.
- H(+) + (-)-3-dehydroquinate + NADPH ⇌ (-)-quinate + NADP(+) in the intracellular. L-quinate:NADP+ 3-oxidoreductase (EC 1.1.1.282), encoded by MetaCyc_GH9O_1971_MONOMER. KEGG R06846.
- H(+) + NADH(2-) + (-)-3-dehydroquinate ⇌ (-)-quinate + NAD(+) in the intracellular. L-quinate:NAD+ 3-oxidoreductase (EC 1.1.1.24, 1.1.1.282), no gene assigned. KEGG R01872.
- H2O + NAD(+) + L-phenylalanine ⇌ H(+) + NADH(2-) + NH4(+) + keto-phenylpyruvate in the intracellular. L-phenylalanine:NAD+ oxidoreductase (deaminating) (EC 1.4.1.20, 1.4.1.9), encoded by STBHUCCB_43940 or STBHUCCB_8520. KEGG R00688.
- H(+) + NADH(2-) + 3-Dehydroshikimate ⇌ shikimate + NAD(+) in the intracellular. shikimate:NAD+ 3-oxidoreductase (EC 1.1.1.-, 1.1.1.25, 1.1.1.282), encoded by STBHUCCB_38560 or STBHUCCB_43400. KEGG R06847.
- H(+) + 3-phosphoshikimate + ADP ⇌ ATP + shikimate in the intracellular. ATP:shikimate 3-phosphotransferase (EC 2.7.1.71), encoded by STBHUCCB_26210 or STBHUCCB_42520 or MetaCyc_GH9O_3195_MONOMER. KEGG R02412.
- 3-Dehydroshikimate + pyrroloquinoline quinol(3-) ⇌ pyrroloquinoline quinone + shikimate in the intracellular. Shikimate:pyrroloquinoline-quinone 3-oxidoreductase (EC 1.1.5.8, 1.1.99.25), encoded by STBHUCCB_38560 or STBHUCCB_43400. KEGG R02415.
- H(+) + anthranilate + H2O + pyruvate ⇌ NH4(+) + chorismate(2-) in the intracellular. chorismate pyruvate-lyase (amino-accepting; anthranilate-forming) (EC 4.1.3.27), encoded by STBHUCCB_17370 or STBHUCCB_17380. KEGG R00985.
- chorismate(2-) + phosphate ⇌ 5-O-(1-carboxylatovinyl)-3-phosphonatoshikimate in the intracellular. 5-O-(1-Carboxyvinyl)-3-phosphoshikimate phosphate-lyase (chorismate-forming) (EC 4.2.3.5), encoded by STBHUCCB_5170 or MetaCyc_GH9O_584_MONOMER. KEGG R01714.
- 3-phosphoshikimate + phosphoenolpyruvate ⇌ 5-O-(1-carboxylatovinyl)-3-phosphonatoshikimate + phosphate in the intracellular. Phosphoenolpyruvate:3-phosphoshikimate 5-O-(1-carboxyvinyl)-transferase (EC 2.5.1.19), encoded by STBHUCCB_20730 or MetaCyc_GH9O_2535_MONOMER. KEGG R03460.
- H(+) + anthranilate + pyruvate + L-glutamate ⇌ chorismate(2-) + L-glutamine zwitterion in the intracellular. Chorismate pyruvate-lyase (amino-accepting) (EC 4.1.3.27), encoded by STBHUCCB_17370 or STBHUCCB_17380 or MetaCyc_GH9O_1519_MONOMER or MetaCyc_GH9O_5205_MONOMER. KEGG R00986.
- chorismate(2-) ⇌ prephenate in the intracellular. Chorismate pyruvatemutase (EC 5.4.99.5), encoded by STBHUCCB_12300 or STBHUCCB_27680 or STBHUCCB_27700 or MetaCyc_GH9O_2086_MONOMER or MetaCyc_GH9O_3370_MONOMER or MetaCyc_GH9O_3372_MONOMER. KEGG R01715.
- H(+) + prephenate ⇌ CO(2) + H2O + keto-phenylpyruvate in the intracellular. prephenate hydro-lyase (decarboxylating; phenylpyruvate-forming) (EC 1.3.1.12, 4.2.1.51, 4.2.1.91), encoded by STBHUCCB_27680 or MetaCyc_GH9O_3370_MONOMER. KEGG R01373.
- H(+) + 1-(2-carboxylatophenylamino)-1-deoxy-D-ribulose 5-phosphate(3-) ⇌ CO(2) + H2O + (1S,2R)-1-C-(indol-3-yl)glycerol 3-phosphate(2-) in the intracellular. 1-(2-Carboxyphenylamino)-1-deoxy-D-ribulose-5-phosphate carboxy-lyase(cyclizing) (EC 4.1.1.48), encoded by STBHUCCB_17390 or MetaCyc_GH9O_1517_MONOMER. KEGG R03508.
- H2O + D-glyceraldehyde 3-phosphate + L-tryptophan zwitterion ⇌ L-serine + (1S,2R)-1-C-(indol-3-yl)glycerol 3-phosphate(2-) in the intracellular. L-serine hydro-lyase [adding 1-C-(indol-3-yl)glycerol 3-phosphate; L-tryptophan and glyceraldehyde-3-phosphate-forming] (EC 4.2.1.20), encoded by STBHUCCB_17400 or STBHUCCB_17410 or MetaCyc_GH9O_1516_MONOMER. KEGG R02722.
- indole + D-glyceraldehyde 3-phosphate ⇌ (1S,2R)-1-C-(indol-3-yl)glycerol 3-phosphate(2-) in the intracellular. (1S,2R)-1-C-(indol-3-yl)glycerol 3-phosphate D-glyceraldehyde-3-phosphate-lyase (EC 4.1.2.8, 4.2.1.20), encoded by STBHUCCB_17410 or MetaCyc_GH9O_1515_MONOMER or MetaCyc_GH9O_1516_MONOMER. KEGG R02340.
- H2O + L-tryptophan zwitterion ⇌ indole + L-serine in the intracellular. L-serine hydro-lyase (adding indole; L-tryptophan-forming) (EC 4.2.1.122, 4.2.1.20), encoded by STBHUCCB_17400 or STBHUCCB_17410 or MetaCyc_GH9O_1516_MONOMER. KEGG R00674.
- H(+) + L-arogenate(1-) ⇌ CO(2) + H2O + L-phenylalanine in the intracellular. L-arogenate hydro-lyase (decarboxylating; L-phenylalanine-forming) (EC 4.2.1.51, 4.2.1.91), encoded by STBHUCCB_27680. KEGG R00691.
- 2-oxoglutarate + L-phenylalanine ⇌ keto-phenylpyruvate + L-glutamate in the intracellular. L-Phenylalanine:2-oxoglutarate aminotransferase (EC 2.6.1.1, 2.6.1.24, 2.6.1.42, 2.6.1.5, 2.6.1.57, 2.6.1.58, 2.6.1.60, 2.6.1.7, 2.6.1.9), encoded by STBHUCCB_43940 or STBHUCCB_8520 or MetaCyc_GH9O_2512_MONOMER or MetaCyc_GH9O_5222_MONOMER. KEGG R00694.
- H2O + dioxygen + L-phenylalanine ⇌ NH4(+) + keto-phenylpyruvate + hydrogen peroxide in the intracellular. L-Phenylalanine:oxygen oxidoreductase (deaminating) (EC 1.4.3.2), encoded by STBHUCCB_43940 or STBHUCCB_8520. KEGG R00689.
- H(+) + H2O + dioxygen + L-tyrosine zwitterion ⇌ H(+) + NH4(+) + 3-(4-hydroxyphenyl)pyruvate + hydrogen peroxide in the intracellular. L-Tyrosine:oxygen oxidoreductase (deaminating) (EC 1.4.3.2), encoded by STBHUCCB_43940 or STBHUCCB_8520. KEGG R00729.
- pyruvate + L-tyrosine zwitterion ⇌ 3-(4-hydroxyphenyl)pyruvate + L-alanine zwitterion in the intracellular. L-tyrosine:pyruvate aminotransferase (EC 2.6.1.58), encoded by STBHUCCB_43940 or STBHUCCB_8520. KEGG R09254.
- pyruvate + L-phenylalanine ⇌ keto-phenylpyruvate + L-alanine zwitterion in the intracellular. L-phenylalanine:pyruvate aminotransferase (EC 2.6.1.58), encoded by STBHUCCB_43940 or STBHUCCB_8520. KEGG R00692.
- oxaloacetate + L-arogenate(1-) ⇌ L-aspartate(1-) + prephenate in the intracellular. L-arogenate:2-oxoglutarate aminotransferase (EC 2.6.1.57, 2.6.1.78), encoded by STBHUCCB_43940. KEGG R01731.
- H2O + D-erythrose 4-phosphate(2-) + phosphoenolpyruvate ⇌ 7-phospho-2-dehydro-3-deoxy-D-arabino-heptonate + phosphate in the intracellular. Phosphoenolpyruvate:D-erythrose-4-phosphate C-(1-carboxyvinyl)transferase (phosphate hydrolysing, 2-carboxy-2-oxoethyl-forming) (EC 2.5.1.54, 4.1.2.15), encoded by STBHUCCB_13170 or STBHUCCB_22440 or STBHUCCB_27710 or MetaCyc_GH9O_1986_MONOMER or MetaCyc_GH9O_2760_MONOMER or MetaCyc_GH9O_3373_MONOMER. KEGG R01826.
- (-)-3-dehydroquinate + phosphate ⇌ 7-phospho-2-dehydro-3-deoxy-D-arabino-heptonate in the intracellular. 2-Dehydro-3-deoxy-D-arabino-heptonate 7-phosphate phosphate-lyase (cyclyzing) (EC 4.2.3.4, 4.6.1.3), encoded by STBHUCCB_42530 or MetaCyc_GH9O_4327_MONOMER. KEGG R03083.
- anthranilate + 5-phosphoribosyl diphosphate ⇌ diphosphate(3-) + N-(5-phosphonato-beta-D-ribosyl)anthranilate in the intracellular. N-(5-Phospho-D-ribosyl)anthranilate:pyrophosphate phosphoribosyl-transferase (EC 2.4.2.18), encoded by STBHUCCB_17380 or MetaCyc_GH9O_1518_MONOMER. KEGG R01073.
- N-(5-phosphonato-beta-D-ribosyl)anthranilate ⇌ 1-(2-carboxylatophenylamino)-1-deoxy-D-ribulose 5-phosphate(3-) in the intracellular. N-(5-Phospho-beta-D-ribosyl)anthranilate ketol-isomerase (EC 5.3.1.24), encoded by STBHUCCB_17390 or MetaCyc_GH9O_1517_MONOMER. KEGG R03509.
- H2O + 3-Dehydroshikimate ⇌ (-)-3-dehydroquinate in the intracellular. 3-Dehydroquinate hydro-lyase (EC 4.2.1.10), encoded by STBHUCCB_13210 or MetaCyc_GH9O_1972_MONOMER. KEGG R03084.
- 3-Dehydroshikimate ⇌ H2O + 3,4-dihydroxybenzoate in the intracellular. 3-dehydroshikimate hydro-lyase (EC 4.2.1.118), no gene assigned. KEGG R01627.
- methylglyoxal + D-fructofuranose 1,6-bisphosphate(4-) ⇌ 1-deoxy-D-threo-hexo-2,5-diulose 6-phosphate + D-glyceraldehyde 3-phosphate in the intracellular. 2-oxopropanal:D-fructose 1,6-bisphosphate glycerone-phosphotransferase (EC 2.2.1.11), encoded by MetaCyc_GH9O_4688_MONOMER. KEGG R10049.

Genes: STBHUCCB_17400, STBHUCCB_17410, MetaCyc_GH9O_1516_MONOMER, STBHUCCB_8520, STBHUCCB_43940, MetaCyc_GH9O_2512_MONOMER, MetaCyc_GH9O_5222_MONOMER, STBHUCCB_13170, STBHUCCB_22440, STBHUCCB_27710, MetaCyc_GH9O_1986_MONOMER, MetaCyc_GH9O_2760_MONOMER, MetaCyc_GH9O_3373_MONOMER, STBHUCCB_5170, MetaCyc_GH9O_584_MONOMER, MetaCyc_GH9O_1515_MONOMER, STBHUCCB_17390, MetaCyc_GH9O_1517_MONOMER, STBHUCCB_17380, MetaCyc_GH9O_1518_MONOMER, STBHUCCB_17370, MetaCyc_GH9O_1519_MONOMER, MetaCyc_GH9O_5205_MONOMER, STBHUCCB_12300, STBHUCCB_27680, STBHUCCB_27700, MetaCyc_GH9O_2086_MONOMER, MetaCyc_GH9O_3370_MONOMER, MetaCyc_GH9O_3372_MONOMER, STBHUCCB_20730, MetaCyc_GH9O_2535_MONOMER, STBHUCCB_26210, STBHUCCB_42520, MetaCyc_GH9O_3195_MONOMER, STBHUCCB_38560, STBHUCCB_43400, MetaCyc_GH9O_1971_MONOMER, MetaCyc_GH9O_4233_MONOMER, MetaCyc_GH9O_4790_MONOMER, STBHUCCB_13210, MetaCyc_GH9O_1972_MONOMER, STBHUCCB_42530, MetaCyc_GH9O_4327_MONOMER, MetaCyc_GH9O_4688_MONOMER